One subsystem of Model Exported from COBRA Toolbox (emilpaulitz/PCM), a genome-scale metabolic model of Arabidopsis thaliana: 3 reactions and 5 genes.

1. alpha-D-Glucose 6-phosphate ketol-isomerase, EC 5.3.1.9
   alpha-D-Glucose 6-phosphate <-> D-Fructose 6-phosphate  (chloroplast)
   Genes: LOC116262580

2. Phosphoglucomutase, EC 5.4.2.2
   beta-D-glucose 6-phosphate <-> Glucose 1-phosphate  (chloroplast)
   Genes: LOC116247917 or lcl_NC_045139.1_prot_XP_031476228.1_3477 or lcl_NC_045139.1_prot_XP_049931925.1_3478 or lcl_NC_045145.1_prot_XP_031491386.1_1423

3. alpha-D-glucose 1,6-phosphomutase, EC 5.4.2.2
   2 H+, proton + Glucose 1-phosphate <-> D-Glucose 6-phosphate  (chloroplast)
   Genes: LOC116247917 or lcl_NC_045139.1_prot_XP_031476228.1_3477 or lcl_NC_045139.1_prot_XP_049931925.1_3478

Subsystem: MetaCyc:sucrose degradation II (sucrose synthase)